One subsystem of Model Exported from COBRA Toolbox (emilpaulitz/PCM), a genome-scale metabolic model of an organism or community that the file does not name: 4 reactions and 6 genes.

- beta-D-glucose 6-phosphate ⇌ Glucose 1-phosphate in the chloroplast. Phosphoglucomutase (EC 5.4.2.2), encoded by LOC117933642 or lcl_NC_048431.1_prot_XP_034686946.1_780 or lcl_NC_048446.1_prot_XP_034711006.1_745. KEGG R08639.
- 2 H+, proton + Glucose 1-phosphate ⇌ D-Glucose 6-phosphate in the chloroplast. alpha-D-glucose 1,6-phosphomutase (EC 5.4.2.2), encoded by LOC117933642 or lcl_NC_048446.1_prot_XP_034711006.1_745.
- dTDP-4-oxo-6-deoxy-D-glucose → dTDP-4-dehydro-beta-L-rhamnose in the chloroplast. dTDP-4-dehydro-6-deoxy-alpha-D-glucose 3,5-epimerase; (EC 5.1.3.13), encoded by Potri.001G112000 or Potri.003G120000 or Potri.018G008800. Evidence and GPR from Uniprot or BRENDA
- NADPH + H+, proton + dTDP-4-dehydro-beta-L-rhamnose → NADP+ + dTDP-L-rhamnose in the chloroplast. dTDP-beta-L-rhamnose:NADP+ 4-oxidoreductase; (EC 1.1.1.133), encoded by Potri.001G112000 or Potri.003G120000 or Potri.018G008800. Evidence and GPR from Uniprot or BRENDA

Genes: LOC117933642, lcl_NC_048446.1_prot_XP_034711006.1_745, lcl_NC_048431.1_prot_XP_034686946.1_780, Potri.001G112000, Potri.003G120000, Potri.018G008800

Subsystem: MetaCyc:dTDP-beta-L-rhamnose biosynthesis